Terpenoid backbone biosynthesis in Escherichia coli P0304777 3
Subsystem of AGORA2 Escherichia coli P0304777 3, a genome-scale metabolic model of Escherichia coli P0304777 3, version 2.01. It holds 16 reactions and 9 genes.

- Glyceraldehyde 3-phosphate + H+ + Pyruvate → CO2 + 1-deoxy-D-xylulose 5-phosphate in the cytosol. 1-deoxy-D-xylulose 5-phosphate synthase (EC 4.1.3.37), encoded by 1116165.3.749.peg.
- 1-deoxy-D-xylulose 5-phosphate + H+ + NADPH ⇌ 2-C-methyl-D-erythritol 4-phosphate + NADP+ in the cytosol. 1-deoxy-D-xylulose reductoisomerase, reversible (EC 1.1.1.267), encoded by ECP03047773_RS21385.
- 2-C-methyl-D-erythritol 4-phosphate + CTP + H+ → 4-(cytidine 5-diphospho)-2-C-methyl-D-erythritol + Diphosphate in the cytosol. 2-C-methyl-D-erythritol 4-phosphate cytidylyltransferase (EC 2.7.7.60), encoded by ECP03047773_RS08465.
- 4-(cytidine 5-diphospho)-2-C-methyl-D-erythritol + ATP → 2-phospho-4-(cytidine 5-diphospho)-2-C-methyl-D-erythritol + ADP + H+ in the cytosol. 4-(cytidine 5-diphospho)-2-C-methyl-D-erythritol kinase (EC 2.7.1.148), encoded by ECP03047773_RS16295.
- 2-phospho-4-(cytidine 5-diphospho)-2-C-methyl-D-erythritol → 2-C-methyl-D-erythritol 2,4-cyclodiphosphate + CMP in the cytosol. 2-C-methyl-D-erythritol 2,4-cyclodiphosphate synthase (EC 4.6.1.12), encoded by ECP03047773_RS08470.
- 2-C-methyl-D-erythritol 2,4-cyclodiphosphate + NADH → 1-hydroxy-2-methyl-2-(E)-butenyl 4-diphosphate + H2O + NAD+ in the cytosol. 2C-methyl-D-erythritol 2,4 cyclodiphosphate dehydratase (EC 1.17.7.1), encoded by ECP03047773_RS09765.
- 1-hydroxy-2-methyl-2-(E)-butenyl 4-diphosphate + H+ + NADH → Dimethylallyl diphosphate + H2O + NAD+ in the cytosol. 1-hydroxy-2-methyl-2-(E)-butenyl 4-diphosphate reductase (dmpp) (EC 1.17.1.2), encoded by ECP03047773_RS22100.
- 1-hydroxy-2-methyl-2-(E)-butenyl 4-diphosphate + H+ + NADPH ⇌ Dimethylallyl diphosphate + H2O + NADP+ in the cytosol. 4-hydroxy-3-methylbut-2-enyl diphosphate reductase (NADP), reversible (EC 1.17.1.2), encoded by ECP03047773_RS22100.
- 1-hydroxy-2-methyl-2-(E)-butenyl 4-diphosphate + H+ + NADH → H2O + Isopentenyl diphosphate + NAD+ in the cytosol. 1-hydroxy-2-methyl-2-(E)-butenyl 4-diphosphate reductase (ipdp) (EC 1.17.1.2), encoded by ECP03047773_RS22100.
- 2-trans,6-trans,10-trans-geranylgeranyl diphosphate(3-) + Isopentenyl diphosphate → all-trans-Pentaprenyl diphosphate + Diphosphate in the cytosol. geranylgeranyltranstransferase (EC 2.5.1.81), encoded by ECP03047773_RS06140.
- Isopentenyl diphosphate + all-trans-Pentaprenyl diphosphate → all-trans-Hexaprenyl diphosphate + Diphosphate in the cytosol. trans-pentaprenyltranstransferase (EC 2.5.1.90), encoded by ECP03047773_RS06140.
- all-trans-Hexaprenyl diphosphate + Isopentenyl diphosphate → all-trans-Heptaprenyl diphosphate + Diphosphate in the cytosol. trans-hexaprenyltranstransferase (EC 2.5.1.30), encoded by ECP03047773_RS06140.
- all-trans-Heptaprenyl diphosphate + Isopentenyl diphosphate → all-trans-Octaprenyl diphosphate + Diphosphate in the cytosol. all-trans-Heptaprenyltransferase (EC 2.5.1.90), encoded by ECP03047773_RS06140.
- Farnesyl diphosphate + 4 Isopentenyl diphosphate → all-trans-Heptaprenyl diphosphate + 4 Diphosphate in the cytosol. prenyl transferase (EC 2.5.1.30), no gene assigned.
- 1-hydroxy-2-methyl-2-(E)-butenyl 4-diphosphate + H+ + NADPH → H2O + Isopentenyl diphosphate + NADP+ in the cytosol. isopentenyl-diphosphateNAD(P)+ oxidoreductase (EC 1.17.1.2), encoded by ECP03047773_RS22100.
- 4-hydroxybenzoate + all-trans-Nonaprenyl diphosphate; solanesyl diphosphate ⇌ Nonaprenyl-4-hydroxybenzoate + Diphosphate in the cytosol. solanesyl-diphosphate:4-hydroxybenzoate nonaprenyltransferase, encoded by ECP03047773_RS01985.